One subsystem of ijo1366_reduced (dmccloskey/SBaaS), a genome-scale metabolic model of Escherichia coli str. K-12 substr. MG1655: 21 reactions and 7 genes.

- Calcium [extracellular] -> Calcium [periplasm]. calcium (Ca+2) transport via diffusion (extracellular to periplasm) (EC 3.6.3.8), encoded by phoE or ompF or ompN or ompC.
- Chloride [extracellular] -> Chloride [periplasm]. chloride (Cl-1) transport via diffusion (extracellular to periplasm), encoded by phoE or ompF or ompN or ompC.
- Co2+ [extracellular] -> Co2+ [periplasm]. cobalt (Co+2) transport via diffusion (extracellular to periplasm), encoded by phoE or ompF or ompN or ompC.
- Cu2+ [extracellular] -> Cu2+ [periplasm]. copper (Cu+2) transport via diffusion (extracellular to periplasm), encoded by ompC or phoE or ompF or ompN.
- Fe2+ [extracellular] -> Fe2+ [periplasm]. iron (II) transport via diffusion (extracellular to periplasm), encoded by phoE or ompF or ompN or ompC.
- potassium [extracellular] -> potassium [periplasm]. potassium transport via diffusion (extracellular to periplasm), encoded by phoE or ompF or ompN or ompC.
- magnesium [extracellular] -> magnesium [periplasm]. magnesium (Mg+2) transport via diffusion (extracellular to periplasm), encoded by phoE or ompF or ompN or ompC.
- Mn2+ [extracellular] -> Mn2+ [periplasm]. Manganese (Mn+2) transport via diffusion (extracellular to periplasm), encoded by phoE or ompF or ompN or ompC.
- Molybdate [extracellular] -> Molybdate [periplasm]. molybdate transport via diffusion (extracellular to periplasm), encoded by phoE or ompF or ompN or ompC.
- Ammonium [extracellular] -> Ammonium [periplasm]. ammonia transport via diffusion (extracellular to periplasm), encoded by phoE or ompF or ompN or ompC.
- nickel [extracellular] -> nickel [periplasm]. nickel transport via diffusion (extracellular to periplasm), encoded by phoE or ompF or ompN or ompC.
- O2 [extracellular] -> O2 [periplasm]. oxygen transport via diffusion (extracellular to periplasm), encoded by phoE or ompF or ompN or ompC.
- Phosphate [extracellular] -> Phosphate [periplasm]. phosphate transport via diffusion (extracellular to periplasm), encoded by phoE or ompF or ompN or ompC.
- Sulfate [extracellular] -> Sulfate [periplasm]. sulfate transport via diffusion (extracellular to periplasm), encoded by phoE or ompF or ompN or ompC.
- Zinc [extracellular] -> Zinc [periplasm]. zinc (Zn+2) transport via diffusion (extracellular to periplasm), encoded by phoE or ompF or ompN or ompC.
- 5-Methylthio-D-ribose [periplasm] -> 5-Methylthio-D-ribose [extracellular]. 5MTRtex_reverse, encoded by ompN or ompF or ompC or phoE.
- Acetate [periplasm] -> Acetate [extracellular]. ACtex_reverse, encoded by phoE or ompF or ompN or ompC.
- CO2 [periplasm] -> CO2 [extracellular]. CO2tex_reverse, encoded by phoE or ompF or ompN or ompC.
- H2O [periplasm] -> H2O [extracellular]. H2Otex_reverse, encoded by ompA or ompL or ompC or phoE or ompG or ompN or ompF (can also be spontaneous).
- H+ [periplasm] -> H+ [extracellular]. Htex_reverse, encoded by ompF or ompN or ompC or phoE.
- Methanol [periplasm] -> Methanol [extracellular]. MEOHtex_reverse, encoded by ompN or ompF or ompC or phoE.

Genes: phoE, ompF, ompN, ompC, ompA, ompL, ompG

Subsystem: Transport, Outer Membrane Porin